# De Novo Triacylglycerol Biosynthesis TG(18:3(6Z,9Z,12Z)/20:2(11Z,14Z)/22:6(4Z,7Z,10Z,13Z,16Z,19Z)) (SMP0066962, PW067972)

Organism: Mus musculus
Category: Metabolic
Propagated by homology from PW034241

## Description
A triglyceride (TG, triacylglycerol, TAG, or triacylglyceride) is an ester derived from glycerol and three fatty acids. Triglycerides are the main constituents of body fat in humans and other animals, as well as vegetable fat. They are also present in the blood to enable the bidirectional transference of adipose fat and blood glucose from the liver, and are a major component of human skin oils (Wikipedia). De novo biosynthesis of triglycerides is also known as the phosphatidic acid pathway, and it is mainly associated with the liver and adipose tissue. All membrane-localized enzymes are coloured dark green in the image. First, dihydroxyacetone phosphate (or glycerone phosphate) from glycolysis is used by the cytosolic enzyme glycerol-3-phosphate dehydrogenase [NAD(+)] to synthesize sn-glycerol 3-phosphate. Second, the mitochondrial outer membrane enzyme glycerol-3-phosphate acyltransferase esterifies an acyl-group to the sn-1 position of sn-glycerol 3-phosphate to form 1-acyl-sn-glycerol 3-phosphate (lysophosphatidic acid or LPA). The next three steps are localized to the endoplasmic reticulum membrane. The enzyme 1-acyl-sn-glycerol-3-phosphate acyltransferase converts LPA into phosphatidic acid (1,2-diacyl-sn-glycerol 3-phosphate) by esterifying an acyl-group to the sn-2 position of the glycerol backbone. Next, magnesium-dependent phosphatidate phosphatase catalyzes the conversion of phosphatidic acid into diacylglycerol. Last, the enzyme diacylglycerol O-acyltransferase synthesizes triacylglycerol from diacylglycerol and a fatty acyl-CoA.

## Steps
1. NADH + Dihydroxyacetone phosphate + Hydrogen Ion => NAD + Glycerol 3-phosphate; catalyst: Glycerol-3-phosphate dehydrogenase [NAD(+)], cytoplasmic (Gpd1)
2. gamma-Linolenoyl-CoA + Glycerol 3-phosphate => Coenzyme A + LPA(18:3(6Z,9Z,12Z)/0:0); catalyst: Glycerol-3-phosphate acyltransferase 1, mitochondrial (Gpam)
3. Transport: LPA(18:3(6Z,9Z,12Z)/0:0) [Mitochondrial Outer Membrane] => LPA(18:3(6Z,9Z,12Z)/0:0) [Endoplasmic Reticulum Membrane]
4. LPA(18:3(6Z,9Z,12Z)/0:0) + Eicosadienoyl-CoA => Coenzyme A + PA(18:3(6Z,9Z,12Z)/20:2(11Z,14Z)); catalyst: 1-acyl-sn-glycerol-3-phosphate acyltransferase beta (Agpat2)
5. PA(18:3(6Z,9Z,12Z)/20:2(11Z,14Z)) + Water => DG(18:3(6Z,9Z,12Z)/20:2(11Z,14Z)/0:0) + Phosphate; catalyst: Phosphatidate phosphatase LPIN1 (Lpin1)
6. Docosahexaenoyl-CoA + DG(18:3(6Z,9Z,12Z)/20:2(11Z,14Z)/0:0) => Coenzyme A + TG(18:3(6Z,9Z,12Z)/20:2(11Z,14Z)/22:6(4Z,7Z,10Z,13Z,16Z,19Z)); catalyst: Diacylglycerol O-acyltransferase 1 (Dgat1)

## Linked pathways
Glycolysis via Dihydroxyacetone phosphate

## Proteins
Diacylglycerol O-acyltransferase 1 (Dgat1, Q9Z2A7); Glycerol-3-phosphate acyltransferase 1, mitochondrial (Gpam, Q61586); Phosphatidate phosphatase LPIN1 (Lpin1, Q91ZP3); 1-acyl-sn-glycerol-3-phosphate acyltransferase beta (Agpat2, Q8K3K7); Glycerol-3-phosphate dehydrogenase [NAD(+)], cytoplasmic (Gpd1, P13707)

## Metabolites
Coenzyme A; DG(18:3(6Z,9Z,12Z)/20:2(11Z,14Z)/0:0); Dihydroxyacetone phosphate; Docosahexaenoyl-CoA; Eicosadienoyl-CoA; Glycerol 3-phosphate; Hydrogen Ion; LPA(18:3(6Z,9Z,12Z)/0:0); NAD; NADH; PA(18:3(6Z,9Z,12Z)/20:2(11Z,14Z)); Phosphate; TG(18:3(6Z,9Z,12Z)/20:2(11Z,14Z)/22:6(4Z,7Z,10Z,13Z,16Z,19Z)); Water; gamma-Linolenoyl-CoA

## References
PMID 8944226